One subsystem of 2702.458 (emmamglass/bacterialvaginosis_interactions), a genome-scale metabolic model of Gardnerella vaginalis: 6 reactions and 8 genes.
The model file names no subsystems; reactions are grouped by the subsystem or pathway that their identifiers have in BiGG, VMH, KEGG or MetaCyc, so a group may be only a fragment of its pathway.
Identifiers like gvg:HMPREF0421_20897 are KEGG genes, often of other species, which seem to stand in for this genome's matching genes.

reaction | equation | compartment | EC | gene rule | PMID
Hexokinase | D-Glucose + ATP <=> D-glucose-6-phosphate + ADP + H+ | cytosol | 2.7.1.1, 2.7.1.2 | gvg:HMPREF0421_20897 or pmo:Pmob_0855 or gvg:HMPREF0421_20174 | -
Dttp:Alpha-D-Glucose-1-Phosphate Thymidylyltransferase | TTP + Glucose-1-phosphate <=> PPi + dTDPglucose | cytosol | 2.7.7.24 | gvg:HMPREF0421_20399 | -
Dtdp-Glucose 4,6-Dehydratase | dTDPglucose => H2O + dTDP-4-oxo-6-deoxy-D-glucose | cytosol | 4.2.1.46 | gvh:HMPREF9231_1155 | -
dTDP-4-dehydro-6-deoxy-D-glucose 3,5-epimerase | dTDP-4-oxo-6-deoxy-D-glucose <=> dTDP-4-oxo-L-rhamnose | cytosol | 5.1.3.13 | mhos:CXR34_13810 | -
1D-myo-inositol-3-phosphate lyase (isomerizing) | 6-O-phosphonato-alpha-D-glucopyranose => Inositol 3-phosphate | cytosol | 5.5.1.4 | gvg:HMPREF0421_20264 | -
Myo-Inositol-1(Or 4)-Monophosphatase | Inositol 3-phosphate + H2O => Phosphate + L-Inositol | cytosol | 3.1.3.25 | gvg:HMPREF0421_20796 | -

Subsystem: Streptomycin biosynthesis